# Two-component system - Sphingorhabdus sp. SMR4y
KEGG pathway sfla02020
Organism: Sphingorhabdus sp. SMR4y (Prokaryotes > Bacteria > Alphaproteobacteria > Sphingorhabdus)
Genes are placed on KEGG's reference pathway by orthology. The organism may not use every step.
Class: Environmental Information Processing > Signal transduction

Two-component signal transduction systems enable bacteria to sense, respond, and adapt to changes in their environment or in their intracellular state. Each two-component system consists of a sensor protein-histidine kinase (HK) and a response regulator (RR). In the prototypical two-component pathway, the sensor HK phosphorylates its own conserved His residue in response to a signal(s) in the environment. Subsequently, the phosphoryl group of HK is transferred onto a specific Asp residue on the RR. The activated RR can then effect changes in cellular physiology, often by regulating gene expression. Two-component pathways thus often enable cells to sense and respond to stimuli by inducing changes in transcription.

[Interactions and regulation (reference wiring, genes placed by orthology)]
  Orthophosphate is linked to phoR (relation type not given).
  phoR activates fixJ by phosphorylation.
  Potassium cation activates kdpD.
  kdpD activates fixJ by phosphorylation.
  glnD activates glnB.
  glnB activates glnL.
  glnL activates fixJ by phosphorylation.
  fixJ induces expression of glnA.
  Nitrogen is linked to glnL and kinB (relation type not given).
  kinB activates fixJ by phosphorylation.
  baeS activates fixJ by phosphorylation.
  fixJ indirectly inhibits fixJ.
  fixJ activates SPHFLASMR4Y_00888 [chpT] by phosphorylation.
  SPHFLASMR4Y_00888 [chpT] inhibits fixJ by phosphorylation.
  SPHFLASMR4Y_00888 [chpT] activates fixJ by phosphorylation.
  Oxygen is linked to fixL (relation type not given).
  fixL activates fixJ by phosphorylation.
  SPHFLASMR4Y_00229 [flgM] inhibits lafS.

[Genes]
  phoR (SPHFLASMR4Y_00716): alkaline phosphatase synthesis sensor protein PhoR [K07636; EC 2.7.13.3]
  fixJ (SPHFLASMR4Y_00710): DNA-binding response regulator [K07657]
  pld (SPHFLASMR4Y_03139): phospholipase D [K01113; EC 3.1.3.1]
  pstS (SPHFLASMR4Y_00545): phosphate-binding protein PstS [K02040]
  pstS (SPHFLASMR4Y_00715): phosphate-binding protein PstS [K02040]
  degP (SPHFLASMR4Y_01833): periplasmic serine endoprotease DegP [K04771; EC 3.4.21.107]
  SPHFLASMR4Y_02924: outer membrane efflux protein [K07796]
  cusF (SPHFLASMR4Y_02927): cation efflux system protein CusF [K07810]
  cusB (SPHFLASMR4Y_02925): cation efflux system protein CusB [K07798]
  cusA (SPHFLASMR4Y_02926): cation efflux system protein CusA [K07787]
  lafS (SPHFLASMR4Y_00231): RNA polymerase sigma factor for flagellar operon [K02405]
  kdpD (SPHFLASMR4Y_02876): sensor protein KdpD [K07646; EC 2.7.13.3]
  fixJ (SPHFLASMR4Y_02875): DNA-binding response regulator [K07667]
  ctaA (SPHFLASMR4Y_02203): heme A synthase [K02259; EC 1.17.99.9]
  dnaA (SPHFLASMR4Y_02757): chromosomal replication initiator protein DnaA [K02313]
  baeS (SPHFLASMR4Y_00966): signal transduction histidine-protein kinase BaeS [K14980; EC 2.7.13.3]
  fixJ (SPHFLASMR4Y_00965): DNA-binding response regulator [K14981]
  mcl2 (SPHFLASMR4Y_00273): (3S)-malyl-CoA thioesterase [K01644; EC 4.1.3.34]
  fixJ (SPHFLASMR4Y_02054): DNA-binding response regulator [K08083]
  ampC (SPHFLASMR4Y_01958): beta-lactamase [K01467; EC 3.5.2.6]
  SPHFLASMR4Y_01555: spore Coat Protein U domain protein [K27078]
  SPHFLASMR4Y_01556: putative fimbrial chaperone protein [K07346]
  SPHFLASMR4Y_02310: hypothetical protein [K07346]
  caf1A (SPHFLASMR4Y_01557): F1 capsule-anchoring protein [K07347]
  SPHFLASMR4Y_00199: Flp/Fap pilin component [K02651]
  SPHFLASMR4Y_00200: Flp/Fap pilin component [K02651]
  SPHFLASMR4Y_01683: Flp/Fap pilin component [K02651]
  SPHFLASMR4Y_00054: Flp pilus assembly protein RcpC/CpaB [K02279]
  SPHFLASMR4Y_01682: Flp pilus assembly protein RcpC/CpaB [K02279]
  xpsD (SPHFLASMR4Y_00053): type II secretion system protein D [K02280]
  pulD (SPHFLASMR4Y_01681): type II secretion system protein D [K02280]
  SPHFLASMR4Y_00051: iron-sulfur cluster carrier protein [K02282]
  SPHFLASMR4Y_01676: AAA domain protein [K02282]
  SPHFLASMR4Y_00129: putative conjugal transfer protein [K02283; EC 7.4.2.8]
  SPHFLASMR4Y_01675: putative conjugal transfer protein [K02283; EC 7.4.2.8]
  SPHFLASMR4Y_00050: type II secretion system (T2SS), protein F [K12510]
  SPHFLASMR4Y_01674: type II secretion system (T2SS), protein F [K12510]
  SPHFLASMR4Y_00049: type II secretion system (T2SS), protein F [K12511]
  SPHFLASMR4Y_01673: type II secretion system (T2SS), protein F [K12511]
  glnD (SPHFLASMR4Y_01582): bifunctional uridylyltransferase/uridylyl-removing enzyme [K00990; EC 2.7.7.59]
  glnB (SPHFLASMR4Y_01515): nitrogen regulatory protein P-II [K04751]
  glnL (SPHFLASMR4Y_00768): nitrogen regulation protein NR(II) [K07708; EC 2.7.13.3]
  fixJ (SPHFLASMR4Y_00769): DNA-binding response regulator [K07712]
  glnA (SPHFLASMR4Y_01516): glutamine synthetase [K01915; EC 6.3.1.2]
  kinB (SPHFLASMR4Y_00770): alginate biosynthesis sensor protein KinB [K13598; EC 2.7.13.3]
  fixJ (SPHFLASMR4Y_00771): DNA-binding response regulator [K13599]
  thlA (SPHFLASMR4Y_00673): acetyl-CoA acetyltransferase [K00626; EC 2.3.1.9]
  fadA (SPHFLASMR4Y_02322): putative acyltransferase [K00626; EC 2.3.1.9]
  SPHFLASMR4Y_02685: acetyl-CoA acetyltransferase [K00626; EC 2.3.1.9]
  rpoN2 (SPHFLASMR4Y_02231): RNA polymerase sigma-54 factor 2 [K03092]
  fixJ (SPHFLASMR4Y_02243): DNA-binding response regulator [K11443]
  fixJ (SPHFLASMR4Y_01311): DNA-binding response regulator [K13587; EC 2.7.13.3]
  SPHFLASMR4Y_00888: histidine phosphotransferase [K13588]
  fixJ (SPHFLASMR4Y_00652): DNA-binding response regulator [K13584]
  fixJ (SPHFLASMR4Y_02787): DNA-binding response regulator [K13589]
  luxR (SPHFLASMR4Y_00408): HTH-type transcriptional regulator LuxR [K10913]
  fixL (SPHFLASMR4Y_00245): sensor protein FixL [K14986; EC 2.7.13.3]
  fixJ (SPHFLASMR4Y_00246): DNA-binding response regulator [K14987]
  zraR (SPHFLASMR4Y_00233): transcriptional regulatory protein ZraR [K10941]
  glxR (SPHFLASMR4Y_00602): CRP-like cAMP-activated global transcriptional regulator [K10914]
  crp (SPHFLASMR4Y_01076): CRP-like cAMP-activated global transcriptional regulator [K10914]
  SPHFLASMR4Y_02449: transcriptional activator FtrB [K10914]
  paaF (SPHFLASMR4Y_01149): 2,3-dehydroadipyl-CoA hydratase [K13816]
  glsA (SPHFLASMR4Y_03059): thermolabile glutaminase [K01425; EC 3.5.1.2]
  petA (SPHFLASMR4Y_00742): ubiquinol-cytochrome c reductase iron-sulfur subunit [K00411; EC 7.1.1.8]
  petB (SPHFLASMR4Y_00743): cytochrome b [K00412]
  petC (SPHFLASMR4Y_00744): cytochrome c1 [K00413]
  cycM (SPHFLASMR4Y_02057): cytochrome c-552 [K08738]
  SPHFLASMR4Y_02332: cytochrome c-550 [K08738]
  cycM (SPHFLASMR4Y_02601): cytochrome c-552 [K08738]
  SPHFLASMR4Y_02855: cytochrome c2 [K08738]
  SPHFLASMR4Y_00255: peptidase S41 [K00404; EC 7.1.1.9]
  SPHFLASMR4Y_00254: cytochrome C oxidase, mono-heme subunit/FixO [K00405]
  SPHFLASMR4Y_00253: Cbb3-type cytochrome oxidase component FixQ [K00407]
  ccoP (SPHFLASMR4Y_00252): Cbb3-type cytochrome c oxidase subunit CcoP [K00406]
  cydA (SPHFLASMR4Y_02163): cytochrome bd-I ubiquinol oxidase subunit 1 [K00425; EC 7.1.1.7]
  appB (SPHFLASMR4Y_02164): cytochrome bd-II ubiquinol oxidase subunit 2 [K00426; EC 7.1.1.7]
  bepC (SPHFLASMR4Y_03160): outer membrane efflux protein BepC [K12340]
  SPHFLASMR4Y_00987: polysaccharide biosynthesis/export protein [K01991]
  SPHFLASMR4Y_02419: polysaccharide biosynthesis/export protein [K01991]
  yfkJ (SPHFLASMR4Y_00437): low molecular weight protein-tyrosine-phosphatase YfkJ [K25307; EC 3.1.3.48]
  wecB (SPHFLASMR4Y_00280): UDP-N-acetylglucosamine 2-epimerase [K01791; EC 5.1.3.14]
  wecC (SPHFLASMR4Y_00279): UDP-N-acetyl-D-mannosamine dehydrogenase [K02472; EC 1.1.1.336]
  SPHFLASMR4Y_03124: fec operon regulator FecR [K07165]
  SPHFLASMR4Y_01907: histidine phosphotransferase [K20976]
  SPHFLASMR4Y_00229: FlgM_jcvi: flagellar biosynthesis anti-sigma factor FlgM [K02398]

[Compounds on the reference map, across all species]
Oxygen; Orthophosphate; L-Glutamate; D-Glucose; Manganese; Oxaloacetate; Zinc cation; Succinate; L-Aspartate; L-Glutamine; Copper; Nitrite; D-Glucose 6-phosphate; Fumarate; (S)-Malate; Citrate; Acetoacetate; CO; Potassium cation; Nitrate; Hydrogen; Nickel; Magnesium cation; Ubiquinone; Nitric oxide; L-Noradrenaline; Nitrogen; L-Adrenaline; Menaquinone; L-Fucose; Trimethylamine N-oxide; Bacitracin; Tetrathionate; (3R)-3-Hydroxydodecanoyl-[acyl-carrier protein]; 2-Demethylmenaquinone; Fe-enterobactin; Vancomycin; Lead; Polymyxin B; N-(3-(S)-Hydroxybutyryl)homoserine lactone; 3-Hydroxy-palmitic acid methyl ester; Ramoplanin A2; Colistin sulfate; Fe3+; AI-2; 3',5'-Cyclic diGMP; CAI-1; 12-Methyltetradecanoic acid; cis-11-Methyl-2-dodecenoic acid; AIP-1; CSP; AIP-2; AIP-3; AIP-4; AgrD1 peptide

[Related pathways]
  Oxidative phosphorylation; Peptidoglycan biosynthesis; Nitrogen metabolism; Flagellar assembly; Bacterial secretion system
